CDP-diacylglycerol biosynthesis II in Coprococcus eutactus ATCC 27759
Subsystem of Generated by homology with MetaCyc database (JunGeng/Microbiota-D3), a genome-scale metabolic model of Coprococcus eutactus ATCC 27759. It holds 3 reactions and 3 genes.

reaction | equation | compartment | EC | gene rule | PMID
glycerol-3-phosphate dehydrogenase | glycerone phosphate + NADH-P-OR-NOP + H+ -> sn-glycerol 3-phosphate + NAD(P)+ | system | 1.1.1.94 | NQ536_RS06870 [WP_004850827.1] | -
1-acylglycerol-3-phosphate acyltransferase;lysophosphatidate acyltransferase;acyl-[acp]:1-acyl-sn-glycerol-3-phosphate 2-O-acyltransferase;1-acyl-sn-gylcerol-3-phosphate acyl transferase | Acyl-[acyl-carrier protein] + ACYL-SN-GLYCEROL-3P -> Acyl carrier protein + 1-acyl-2-hexadecenoyl-sn-glycero-3-phosphate | system | 2.3.1.51 | WP_081445866.1 | -
phosphatidate cytidylyltransferase;CTP:phosphatidate cytidyltransferase;CDP-diacylglycerol synthase | CTP + 1-acyl-2-hexadecenoyl-sn-glycero-3-phosphate + H+ -> CDP-DAG + diphosphate | system | 2.7.7.41 | WP_044998334.1 | -